Inositol phosphate metabolism in Prevotella intermedia
Subsystem of 28131.7 (emmamglass/Bacterial_Pathogens_GENRE_Database), a genome-scale metabolic model of Prevotella intermedia. It holds 4 reactions and 2 genes.
The model file names no subsystems; reactions are grouped by the subsystem or pathway that their identifiers have in BiGG, VMH, KEGG or MetaCyc, so a group may be only a fragment of its pathway.
Gene identifiers with a prefix, such as csg:Cylst_0653, appear to be sequence matches in KEGG and can belong to other species.

reaction | equation | compartment | EC | gene rule | PMID
Myo-Inositol-Hexaphosphate 3-Phosphohydrolase | Phytate + H2O <-> Inositol 1,2,4,5,6-pentakisphosphate + Phosphate | cytosol | 3.1.3.62, 3.1.3.8 | csg:Cylst_0653 | -
Scyllo-Inositol:Nad+ Oxidoreductase | scyllo-Inositol + NAD <-> 2-Inosose + NADH + H+ | cytosol | 1.1.1.-, 1.1.1.370 | psac:PSM36_1243 | -
CDPdiacylglycerol:myo-inositol 3-phosphatidyltransferase | L-Inositol + CDP-diacylglycerol <-> 1-Phosphatidyl-myo-inositol + CMP + H+ | cytosol | 2.7.8.11 | - | -
1-Phosphatidyl-D-myo-inositol inositolphosphohydrolase | 1-Phosphatidyl-myo-inositol + H2O <-> Inositol 1-phosphate + H+ + 1,2-Diacyl-sn-glycerol | cytosol | 3.1.4.3, 4.6.1.13 | - | -

Genes: csg:Cylst_0653, psac:PSM36_1243